One subsystem of AAA028G02Balanced (celawson87/reverseEcology), a genome-scale metabolic model of an organism or community that the file does not name: 4 reactions and 4 genes.

- CoA + H+ + 2-Isopropylmalate -> Acetyl-CoA + H2O + 3-Methyl-2-oxobutanoate in the cytoplasm. 3-Carboxy-3-hydroxy-4-methylpentanoate 3-methyl-2-oxobutanoate-lyase (EC 2.3.3.13, 4.1.3.12), encoded by AAA028G02_AnnotatedGenome.CDS.1588.
- NAD + 3-Isopropylmalate <-> H+ + NADH + 2-isopropyl-3-oxosuccinate in the cytoplasm. 3-Isopropylmalate:NAD+ oxidoreductase (EC 1.1.1.85), encoded by AAA028G02_AnnotatedGenome.CDS.1932.
- 2-Isopropylmalate <-> H2O + 2-Isopropylmaleate in the cytoplasm. 2-Isopropylmalate hydro-lyase (EC 4.2.1.33), encoded by AAA028G02_AnnotatedGenome.CDS.1984 or AAA028G02_AnnotatedGenome.CDS.1983.
- 3-Isopropylmalate <-> H2O + 2-Isopropylmaleate in the cytoplasm. 3-Isopropylmalate hydro-lyase (EC 4.2.1.33), encoded by AAA028G02_AnnotatedGenome.CDS.1983 and AAA028G02_AnnotatedGenome.CDS.1984.

Genes: AAA028G02_AnnotatedGenome.CDS.1588, AAA028G02_AnnotatedGenome.CDS.1932, AAA028G02_AnnotatedGenome.CDS.1984, AAA028G02_AnnotatedGenome.CDS.1983

Subsystem: Branched-Chain Amino Acid Biosynthesis|Leucine Biosynthesis